Organism: Haemophilus influenzae
Category: Metabolite Pathway / Metabolic
Propagated by homology from SMP0653498

Description
The metabolism of 1-Acyl-sn-glycero-3-phosphoethanolamine compounds represents a tightly coordinated sequence of biosynthetic and degradative processes that connect lipid metabolism with central carbon pathways such as glycolysis. The pathway typically begins with the formation of glycerol 3-phosphate, generated through the NADPH-dependent reduction of dihydroxyacetone phosphate (DHAP) by glycerol-3-phosphate dehydrogenase, linking the lipid pathway to glycolytic intermediates. This glycerol 3-phosphate then serves as a foundational scaffold for phospholipid biosynthesis. In the first acylation step, glycerol-3-phosphate acyltransferase transfers an acyl group from a corresponding acyl-CoA (such as lauroyl-, myristoyl-, or palmitoyl-CoA) to the sn-1 position, producing a lysophosphatidic acid (LysoPA) species. A second acyl chain, typically unsaturated, is added at the sn-2 position by 1-acylglycerol-3-phosphate O-acyltransferase, forming a fully acylated phosphatidic acid (PA). This PA is then activated by CDP-diglyceride synthetase using cytidine triphosphate (CTP) to yield CDP-diacylglycerol (CDP-DG), a key intermediate in the biosynthesis of phospholipids. Through the action of phosphatidylserine synthase, L-serine is incorporated to form phosphatidylserine (PS), which is subsequently decarboxylated by phosphatidylserine decarboxylase to produce phosphatidylethanolamine (PE). This PE can then undergo N-acylation of its ethanolamine headgroup, catalyzed by phospholipase A1, which transfers an additional acyl group (often saturated) from an acyl-CoA to form 1-Acyl-sn-glycero-3-phosphoethanolamine (N-acyl-PE). At this point, the N-acyl-PE molecule may function as a membrane-associated signaling or structural lipid. However, it can also be routed back into central metabolism. Glycerophosphoryl diester phosphodiesterase hydrolyzes the compound to yield 1-acyl-sn-glycerol 3-phosphate, ethanolamine, and a proton. The liberated ethanolamine is further catabolized by ethanolamine ammonia-lyase, which converts it into acetaldehyde and ammonia. Acetaldehyde is then oxidized by acetaldehyde dehydrogenase in the presence of NAD⁺ and Coenzyme A to form acetyl-CoA, a core metabolic intermediate that feeds directly into the TCA cycle or glycolysis via the acetyl-CoA.

Pathway: 1-Acyl-sn-glycero-3-phosphoglycerol (N-C14:1) metabolism (SMP0677894)